Fructose and mannose metabolism in Streptococcus sp. HSISS2
Subsystem of 1316411.3 (emmamglass/Bacterial_Pathogens_GENRE_Database), a genome-scale metabolic model of Streptococcus sp. HSISS2. It holds 10 reactions and 18 genes.
The model file names no subsystems; reactions are grouped by the subsystem or pathway that their identifiers have in BiGG, VMH, KEGG or MetaCyc, so a group may be only a fragment of its pathway.
Identifiers like smd:Smed_3152 are KEGG genes, often of other species, which seem to stand in for this genome's matching genes.

1. L-fucose:NAD+ 1-oxidoreductase, EC 1.1.1.122
   L-Fucose + NAD <-> L-Fucono-1,5-lactone + NADH + H+  (cytosol)
   Genes: smd:Smed_3152

2. Protein-N(pai)-phosphohistidine:sugar N(pai)-phosphotransferase, EC 2.7.1.69
   D-Mannitol + Protein N-pros-phosphohistidine <-> Protein histidine + 1-O-phosphonato-D-mannitol  (cytosol)
   Genes: dat:HRM2_08670

3. Protein-N(pai)-phosphohistidine:sugar N(pai)-phosphotransferase, EC 2.7.1.69
   beta-D-Mannose + Protein N-pros-phosphohistidine <-> D-mannose-6-phosphate + Protein histidine  (cytosol)
   Genes: seqi:A6J79_04535 or ssah:HSISS4_00256 or lpq:AF91_15385 or seqi:A6J79_04540 or ssr:SALIVB_0328 or ssr:SALIVB_0326 or ssr:SALIVB_0332

4. D-mannose-6-phosphate aldose-ketose-isomerase, EC 5.3.1.8
   D-mannose-6-phosphate <-> 6-O-phosphonato-beta-D-fructofuranose  (cytosol)
   Genes: strs:SSAL8618_06655

5. ATP:D-fructose 6-phosphotransferase, EC 2.7.1.1, 2.7.1.4
   ATP + D-Fructose <-> ADP + H+ + 6-O-phosphonato-beta-D-fructofuranose  (cytosol)
   Genes: stj:SALIVA_1803

6. Protein-N(pai)-phosphohistidine:sugar N(pai)-phosphotransferase, EC 2.7.1.69
   D-Fructose + Protein N-pros-phosphohistidine <-> D-fructose-1-phosphate + Protein histidine  (cytosol)
   Genes: stw:Y1U_C0392 or ssr:SALIVB_0402

7. D-Fructose 1-phosphate D-glyceraldehyde-3-phosphate-lyase, EC 4.1.2.13
   D-fructose-1-phosphate <-> D-Glyceraldehyde + Glycerone-phosphate  (cytosol)
   Genes: ssr:SALIVB_2030

8. Fructose-1-Phosphate Kinase, EC 2.7.1.56
   ATP + D-fructose-1-phosphate <-> ADP + H+ + D-fructose-1,6-bisphosphate  (cytosol)
   Genes: ssr:SALIVB_0401

9. Mannose-1-Phosphate Guanylyltransferase, EC 2.7.7.13
   D-Mannose1-phosphate + GTP -> GDP-mannose + PPi  (cytosol)
   Genes: ful:C4N20_04100

10. beta-D-Fructan fructohydrolase, EC 3.2.1.80
   Levan + H2O <-> D-Fructose  (cytosol)
   Genes: ssah:HSISS4_01163 or seqi:A6J79_09255

Genes: smd:Smed_3152, dat:HRM2_08670, stj:SALIVA_1803, ful:C4N20_04100, seqi:A6J79_04535, ssah:HSISS4_00256, lpq:AF91_15385, seqi:A6J79_04540, ssr:SALIVB_0328, ssr:SALIVB_0326, ssr:SALIVB_0332, ssr:SALIVB_2030, ssah:HSISS4_01163, seqi:A6J79_09255, stw:Y1U_C0392, ssr:SALIVB_0402, ssr:SALIVB_0401, strs:SSAL8618_06655